Cardiolipin Biosynthesis CL(16:0/20:5(5Z,8Z,11Z,14Z,17Z)/22:5(4Z,7Z,10Z,13Z,16Z)/20:3(11Z,14Z,17Z)) (SMP0207709)

Organism: Homo sapiens
Category: Metabolite Pathway / Metabolic

Summary
Cardiolipin (CL) is an important component of the inner mitochondrial membrane where it constitutes about 20% of the total lipid composition. It is essential for the optimal function of numerous enzymes that are involved in mitochondrial energy metabolism (Wikipedia). Cardiolipin biosynthesis occurs mainly in the mitochondria, but there also exists an alternative synthesis route for CDP-diacylglycerol that takes place in the endoplasmic reticulum. This second route may supplement this pathway. All membrane-localized enzymes are coloured dark green in the image. First, dihydroxyacetone phosphate (or glycerone phosphate) from glycolysis is used by the cytosolic enzyme glycerol-3-phosphate dehydrogenase [NAD(+)] to synthesize sn-glycerol 3-phosphate. Second, the mitochondrial outer membrane enzyme glycerol-3-phosphate acyltransferase esterifies an acyl-group to the sn-1 position of sn-glycerol 3-phosphate to form 1-acyl-sn-glycerol 3-phosphate (lysophosphatidic acid or LPA). Third, the enzyme 1-acyl-sn-glycerol-3-phosphate acyltransferase converts LPA into phosphatidic acid (PA or 1,2-diacyl-sn-glycerol 3-phosphate) by esterifying an acyl-group to the sn-2 position of the glycerol backbone. PA is then transferred to the inner mitochondrial membrane to continue cardiolipin synthesis. Fourth, magnesium-dependent phosphatidate cytidylyltransferase catalyzes the conversion of PA into CDP-diacylglycerol. Fifth, CDP-diacylglycerol--glycerol-3-phosphate 3-phosphatidyltransferase synthesizes phosphatidylglycerophosphate (PGP). Sixth, phosphatidylglycerophosphatase and protein-tyrosine phosphatase dephosphorylates PGP to form phosphatidylglycerol (PG). Last, cardiolipin synthase catalyzes the synthesis of cardiolipin by transferring a phosphatidyl group from a second CDP-diacylglycerol to PG. It requires a divalent metal cation cofactor.

Proteins
Glycerol-3-phosphate dehydrogenase [NAD(+)], cytoplasmic (GPD1, P21695); 1-Acyl-sn-glycerol-3-phosphate acyltransferase epsilon (AGPAT5, Q9NUQ2); Phosphatidate cytidylyltransferase 2 (CDS2, O95674); CDP-diacylglycerol--glycerol-3-phosphate 3-phosphatidyltransferase, mitochondrial (PGS1, Q32NB8); Phosphatidylglycerophosphatase and protein-tyrosine phosphatase 1 (PTPMT1, Q8WUK0); Cardiolipin synthase (CRLS1, Q9UJA2); Glycerol-3-phosphate acyltransferase

Genes in the diagram
GPAM

Metabolites
CDP-DG(16:0/20:5(5Z,8Z,11Z,14Z,17Z)); Coenzyme A; Cytidine monophosphate; Cytidine triphosphate; Dihydroxyacetone phosphate; Eicosapentaenoyl-CoA; Glycerol 3-phosphate; Hydrogen Ion; LysoPA(16:0/0:0); NAD; NADH; PA(16:0/20:5(5Z,8Z,11Z,14Z,17Z)); PG(16:0/16:0); PGP(16:0/20:5(5Z,8Z,11Z,14Z,17Z)); Phosphate; Pyrophosphate; Water

Reactions among these elements
1. Dihydroxyacetone phosphate + NADH => Glycerol 3-phosphate + NAD; catalysed by Glycerol-3-phosphate dehydrogenase [NAD(+)], cytoplasmic (GPD1)
2. CDP-DG(16:0/20:5(5Z,8Z,11Z,14Z,17Z)) + Glycerol 3-phosphate => PGP(16:0/20:5(5Z,8Z,11Z,14Z,17Z)) + Cytidine monophosphate; catalysed by CDP-diacylglycerol--glycerol-3-phosphate 3-phosphatidyltransferase, mitochondrial
3. LysoPA(16:0/0:0) + Eicosapentaenoyl-CoA => Coenzyme A + PA(16:0/20:5(5Z,8Z,11Z,14Z,17Z)); catalysed by 1-Acyl-sn-glycerol-3-phosphate acyltransferase epsilon

References
PMID 16678169, PMID 21173190, PMID 22409430, PMID 18238778, PMID 16460752, PMID 24549054, PMID 7772607, PMID 14702039, PMID 17974005